A KEGG organism pathway
Organism: Aquisalimonas sp. 2447 (Prokaryotes > Bacteria > other Gammaproteobacteria > Aquisalimonas)
The steps and any description are KEGG's general ones. This genome's genes are matched to them by orthology.

## Reaction sequence 1
(1) Nitrate => Nitrite. Nitrite + Acceptor + H2O <=> Nitrate + Reduced acceptor (R00798, EC 1.7.99.-). Catalysed by nitrate reductase / nitrite oxidoreductase, alpha subunit: HC341_11505; assimilatory nitrate reductase catalytic subunit: HC341_01200; nitrate reductase gamma subunit: narI (HC341_11490).
(2) Nitrite => Ammonia. Ammonia + 3 NAD+ + 2 H2O <=> Nitrite + 3 NADH + 3 H+ (R00787, EC 1.7.1.4). Catalysed by nitrite reductase [NAD(P)H] small subunit: nirD (HC341_01195); nitrite reductase [NAD(P)H] large subunit: HC341_01190. Alternatively: Ammonia + 3 NADP+ + 2 H2O <=> Nitrite + 3 NADPH + 3 H+ (R00789, EC 1.7.1.4). Catalysed by nitrite reductase [NAD(P)H] small subunit: nirD; nitrite reductase [NAD(P)H] large subunit: HC341_01190.

## Further reactions
* Nitrate => Nitrite. Nitrate + Hydroquinone <=> Nitrite + Quinone + H2O (R09497, EC 1.7.5.1). Catalysed by nitrate reductase / nitrite oxidoreductase, alpha subunit: HC341_11505; nitrate reductase gamma subunit: narI.

Name of this pathway: Nitrogen cycle - Aquisalimonas sp. 2447
KEGG pathway nax01310
Class: Pathway map

## Modules complete in this genome
* Assimilatory nitrate reduction, nitrate => ammonia (M00531)
